A KEGG organism pathway
Organism: Labrenzia sp. CP4 (Prokaryotes > Bacteria > Alphaproteobacteria > Labrenzia)
Projected from a reference pathway through KEGG orthologs, so not all of it need apply to this organism.
Only part of this genome's gene assignments is listed here.

## Reaction sequence 1
(1) Pyruvate + Thiamin diphosphate => 2-(alpha-Hydroxyethyl)thiamine diphosphate. Pyruvate + Thiamin diphosphate <=> 2-(alpha-Hydroxyethyl)thiamine diphosphate + CO2 (R00014, EC 1.2.4.1). Catalysed by pyruvate dehydrogenase E1 component subunit alpha: ACP90_14355; pyruvate dehydrogenase E1 component subunit beta: ACP90_14360; pyruvate dehydrogenase E1 component: ACP90_18755.
(2) 2-(alpha-Hydroxyethyl)thiamine diphosphate + Enzyme N6-(lipoyl)lysine <=> [Dihydrolipoyllysine-residue acetyltransferase] S-acetyldihydrolipoyllysine + Thiamin diphosphate (R03270, EC 1.2.4.1). Catalysed by pyruvate dehydrogenase E1 component subunit alpha: ACP90_14355; pyruvate dehydrogenase E1 component subunit beta: ACP90_14360; pyruvate dehydrogenase E1 component: ACP90_18755.
(3) [Dihydrolipoyllysine-residue acetyltransferase] S-acetyldihydrolipoyllysine => Acetyl-CoA + Enzyme N6-(dihydrolipoyl)lysine. Acetyl-CoA + Enzyme N6-(dihydrolipoyl)lysine <=> CoA + [Dihydrolipoyllysine-residue acetyltransferase] S-acetyldihydrolipoyllysine (R02569, EC 2.3.1.12). Catalysed by pyruvate dehydrogenase E2 component (dihydrolipoyllysine-residue acetyltransferase): ACP90_14365.
Alternative to steps 1-3: Pyruvate => Acetyl-CoA. Pyruvate + CoA + NAD+ <=> Acetyl-CoA + CO2 + NADH + H+ (R00209, EC 1.2.1.104). Catalysed by pyruvate dehydrogenase E1 component subunit alpha: ACP90_14355; pyruvate dehydrogenase E1 component subunit beta: ACP90_14360; pyruvate dehydrogenase E1 component: ACP90_18755; dihydrolipoyl dehydrogenase: ACP90_14370, ACP90_25605; pyruvate dehydrogenase E2 component (dihydrolipoyllysine-residue acetyltransferase): ACP90_14365.
(4) Enzyme N6-(dihydrolipoyl)lysine <=> Enzyme N6-(lipoyl)lysine. Enzyme N6-(dihydrolipoyl)lysine + NAD+ <=> Enzyme N6-(lipoyl)lysine + NADH + H+ (R07618, EC 1.8.1.4). Catalysed by dihydrolipoyl dehydrogenase: ACP90_14370, ACP90_25605.

## Reaction sequence 2
(1) Octanoyl-[acp] => [Lipoyl-carrier protein E2]-N6-octanoyl-L-lysine. Octanoyl-[acp] + Lipoyl-carrier protein E2 <=> [Lipoyl-carrier protein E2]-N6-octanoyl-L-lysine + Acyl-carrier protein (R12427, EC 2.3.1.181). Catalysed by lipoyl(octanoyl) transferase: ACP90_12965.
(2) [Lipoyl-carrier protein E2]-N6-octanoyl-L-lysine => Enzyme N6-(dihydrolipoyl)lysine. [Lipoyl-carrier protein E2]-N6-octanoyl-L-lysine + [Fe-S] cluster scaffold protein carrying a [4Fe-4S]2+ cluster + 2 S-Adenosyl-L-methionine + 2 Reduced [2Fe-2S] ferredoxin + 8 H+ <=> Enzyme N6-(dihydrolipoyl)lysine + [Fe-S] cluster scaffold protein + 2 Hydrogen sulfide + 4 Fe2+ + 2 L-Methionine + 2 5'-Deoxyadenosine + 2 Oxidized [2Fe-2S] ferredoxin (R12423, EC 2.8.1.8). Catalysed by lipoyl synthase: ACP90_14390.
(3) From the substrate of step 1: Octanoyl-[acp] => [Glycine cleavage system H]-N6-octanoyl-L-lysine. Octanoyl-[acp] + Glycine cleavage system H <=> [Glycine cleavage system H]-N6-octanoyl-L-lysine + Acyl-carrier protein (R12428, EC 2.3.1.181). Catalysed by lipoyl(octanoyl) transferase: ACP90_12965.
(4) [Glycine cleavage system H]-N6-octanoyl-L-lysine => Dihydrolipoylprotein. [Glycine cleavage system H]-N6-octanoyl-L-lysine + [Fe-S] cluster scaffold protein carrying a [4Fe-4S]2+ cluster + 2 S-Adenosyl-L-methionine + 2 Reduced [2Fe-2S] ferredoxin + 8 H+ <=> Dihydrolipoylprotein + [Fe-S] cluster scaffold protein + 2 Hydrogen sulfide + 4 Fe2+ + 2 L-Methionine + 2 5'-Deoxyadenosine + 2 Oxidized [2Fe-2S] ferredoxin (R12424, EC 2.8.1.8). Catalysed by lipoyl synthase: ACP90_14390.

## Reaction sequence 3
(1) Glycine + Lipoylprotein <=> [Protein]-S8-aminomethyldihydrolipoyllysine + CO2 (R03425, EC 1.4.4.2). Catalysed by glycine cleavage system P protein (glycine dehydrogenase) subunit 1: ACP90_22870; glycine cleavage system P protein (glycine dehydrogenase) subunit 2: ACP90_22865.
(2) [Protein]-S8-aminomethyldihydrolipoyllysine + Tetrahydrofolate <=> Dihydrolipoylprotein + 5,10-Methylenetetrahydrofolate + Ammonia (R04125, EC 2.1.2.10). Catalysed by glycine cleavage system T protein (aminomethyltransferase): gcvT (ACP90_22885).
(3) Dihydrolipoylprotein <=> Lipoylprotein. Dihydrolipoylprotein + NAD+ <=> Lipoylprotein + NADH + H+ (R03815, EC 1.8.1.4). Catalysed by dihydrolipoyl dehydrogenase: ACP90_14370, ACP90_25605.
(4) From the substrate of step 2: Glycine + Tetrahydrofolate => Ammonia + 5,10-Methylenetetrahydrofolate. Glycine + Tetrahydrofolate + NAD+ <=> 5,10-Methylenetetrahydrofolate + Ammonia + CO2 + NADH + H+ (R01221, EC 1.4.1.27). Catalysed by glycine cleavage system P protein (glycine dehydrogenase) subunit 1: ACP90_22870; glycine cleavage system P protein (glycine dehydrogenase) subunit 2: ACP90_22865; dihydrolipoyl dehydrogenase: ACP90_14370, ACP90_25605; glycine cleavage system T protein (aminomethyltransferase): gcvT; glycine cleavage system H protein: ACP90_22880.

## Further reactions
2-Oxoglutarate + Thiamin diphosphate => 3-Carboxy-1-hydroxypropyl-ThPP. 2-Oxoglutarate + Thiamin diphosphate <=> 3-Carboxy-1-hydroxypropyl-ThPP + CO2 (R00621, EC 1.2.4.2). Catalysed by 2-oxoglutarate dehydrogenase E1 component: sucA (ACP90_25630).
3-Carboxy-1-hydroxypropyl-ThPP + Enzyme N6-(lipoyl)lysine <=> [Dihydrolipoyllysine-residue succinyltransferase] S-succinyldihydrolipoyllysine + Thiamin diphosphate (R03316, EC 1.2.4.2). Catalysed by 2-oxoglutarate dehydrogenase E1 component: sucA.
[Dihydrolipoyllysine-residue succinyltransferase] S-glutaryldihydrolipoyllysine => Enzyme N6-(dihydrolipoyl)lysine + Glutaryl-CoA. Glutaryl-CoA + Enzyme N6-(dihydrolipoyl)lysine <=> CoA + [Dihydrolipoyllysine-residue succinyltransferase] S-glutaryldihydrolipoyllysine (R02571, EC 2.3.1.61). Catalysed by 2-oxoglutarate dehydrogenase E2 component (dihydrolipoamide succinyltransferase): ACP90_25625.
[Dihydrolipoyllysine-residue succinyltransferase] S-succinyldihydrolipoyllysine => Succinyl-CoA + Enzyme N6-(dihydrolipoyl)lysine. Succinyl-CoA + Enzyme N6-(dihydrolipoyl)lysine <=> CoA + [Dihydrolipoyllysine-residue succinyltransferase] S-succinyldihydrolipoyllysine (R02570, EC 2.3.1.61). Catalysed by 2-oxoglutarate dehydrogenase E2 component (dihydrolipoamide succinyltransferase): ACP90_25625.

The pathway described above: Lipoic acid metabolism - Labrenzia sp. CP4
KEGG pathway lap00785
Class: Metabolism > Metabolism of cofactors and vitamins

## Modules complete in this genome
Glycine cleavage system (M00621)
Pyruvate oxidation, pyruvate => acetyl-CoA (M00307)
Lipoic acid biosynthesis, plants and bacteria, octanoyl-ACP => dihydrolipoyl-E2/H (M00881)
